Organism: Homo sapiens
Category: Metabolic

Description
A triglyceride (TG, triacylglycerol, TAG, or triacylglyceride) is an ester derived from glycerol and three fatty acids. Triglycerides are the main constituents of body fat in humans and other animals, as well as vegetable fat. They are also present in the blood to enable the bidirectional transference of adipose fat and blood glucose from the liver, and are a major component of human skin oils. (Wikipedia) De novo biosynthesis of triglycerides is also known as the phosphatidic acid pathway, and it is mainly associated with the liver and adipose tissue. All membrane-localized enzymes are coloured dark green in the image. First, dihydroxyacetone phosphate (or glycerone phosphate) from glycolysis is used by the cytosolic enzyme glycerol-3-phosphate dehydrogenase [NAD(+)] to synthesize sn-glycerol 3-phosphate. Second, the mitochondrial outer membrane enzyme glycerol-3-phosphate acyltransferase esterifies an acyl-group to the sn-1 position of sn-glycerol 3-phosphate to form 1-acyl-sn-glycerol 3-phosphate (lysophosphatidic acid or LPA). The next three steps are localized to the endoplasmic reticulum membrane. The enzyme 1-acyl-sn-glycerol-3-phosphate acyltransferase converts LPA into phosphatidic acid (1,2-diacyl-sn-glycerol 3-phosphate) by esterifying an acyl-group to the sn-2 position of the glycerol backbone. Next, magnesium-dependent phosphatidate phosphatase catalyzes the conversion of phosphatidic acid into diacylglycerol. Last, the enzyme diacylglycerol O-acyltransferase synthesizes triacylglycerol from diacylglycerol and a fatty acyl-CoA.

Steps
1. NADH + Dihydroxyacetone phosphate + Hydrogen Ion => NAD + Glycerol 3-phosphate; catalyst: Glycerol-3-phosphate dehydrogenase [NAD(+)], cytoplasmic (GPD1)
2. Eicosanoyl-CoA + Glycerol 3-phosphate => Coenzyme A + LPA(20:0/0:0); catalyst: Glycerol-3-phosphate acyltransferase 1, mitochondrial (GPAM)
3. LPA(20:0/0:0) + Isodocosanoyl-CoA => Coenzyme A + PA(20:0/i-22:0); catalyst: 1-acyl-sn-glycerol-3-phosphate acyltransferase alpha (AGPAT1)
4. Water + PA(20:0/i-22:0) => DG(20:0/i-22:0/0:0) + Phosphate; catalyst: Phosphatidate phosphatase LPIN1 (LPIN1)
5. DG(20:0/i-22:0/0:0) + Isodocosanoyl-CoA => Coenzyme A + TG(20:0/i-22:0/i-22:0); catalyst: Diacylglycerol O-acyltransferase 1 (DGAT1)

Linked pathways
Glycolysis via Dihydroxyacetone phosphate

Proteins
Glycerol-3-phosphate acyltransferase 1, mitochondrial (GPAM, Q9HCL2); Glycerol-3-phosphate dehydrogenase [NAD(+)], cytoplasmic (GPD1, P21695); 1-acyl-sn-glycerol-3-phosphate acyltransferase alpha (AGPAT1, Q99943); Diacylglycerol O-acyltransferase 1 (DGAT1, O75907); Phosphatidate phosphatase LPIN1 (LPIN1, Q14693)

Metabolites
Coenzyme A; DG(20:0/i-22:0/0:0); Dihydroxyacetone phosphate; Eicosanoyl-CoA; Glycerol 3-phosphate; Hydrogen Ion; Isodocosanoyl-CoA; LPA(20:0/0:0); NAD; NADH; PA(20:0/i-22:0); Phosphate; TG(20:0/i-22:0/i-22:0); Water

References
PMID 18238778, PMID 21873652, PMID 16214399, PMID 8944226, PMID 24549054, PMID 7772607, PMID 14702039, PMID 17974005

Pathway: De Novo Triacylglycerol Biosynthesis TG(20:0/i-22:0/i-22:0) (SMP0034387, PW035289)